2702.99 (emmamglass/bacterialvaginosis_interactions): Peptidoglycan biosynthesis
Organism: Gardnerella vaginalis
8 reactions and 6 genes.
The model file names no subsystems; reactions are grouped by the subsystem or pathway that their identifiers have in BiGG, VMH, KEGG or MetaCyc, so a group may be only a fragment of its pathway.
Gene identifiers with a prefix, such as thu:AC731_011185, appear to be sequence matches in KEGG and can belong to other species.

1. Udp-N-Acetylmuramoyl-L-Alanyl-D-Glutamyl-L-Lysine:Alanyl-D-Alanine Ligase (Adp-Forming) (rxn03140_c), EC 6.3.2.10
   UDP-N-acetylmuramoyl-L-alanyl-D-glutamyl-L-lysine + ATP + Ala-Ala <=> UDP-N-acetylmuramoyl-L-alanyl-D-glutamyl-L-lysyl-D-alanyl-D-alanine + ADP + Phosphate + H+  (cytosol)
   Genes: thu:AC731_011185 or gvh:HMPREF9231_1087

2. Undecaprenyl-diphosphate phosphohydrolase (rxn03901_c), EC 3.6.1.27
   Bactoprenyl diphosphate + H2O => Undecaprenylphosphate + Phosphate + 2 H+  (cytosol)
   Genes: lje:BUE77_02575

3. Udpmurac(Oyl-L-Ala-D-Gamma-Glu-L-Lys-D-Ala-D-Ala):Undecaprenyl-Phosphate Phospho-N-Acetylmuramoyl-Pentapeptide-Transferase (rxn03903_c), EC 2.7.8.13
   UDPMurAc(oyl-L-Ala-D-gamma-Glu-L-Lys-D-Ala-D-Ala) + Undecaprenylphosphate <=> MurAc(oyl-L-Ala-D-gamma-Glu-L-Lys-D-Ala-D-Ala)-diphospho- undecaprenol + UMP  (cytosol)
   Genes: gvh:HMPREF9231_1086

4. Udp-N-Acetylmuramoyl-L-Alanyl-Gamma-D-Glutamyl-Meso-2,6-Diaminopimeloyl-D-Alanyl-D-Alanine:Undecaprenyl-Phosphate Phospho-N-Acetylmuramoyl-Pentapeptide-Transferase (rxn03904_c), EC 2.7.8.13
   Undecaprenylphosphate + UDP-N-acetylmuramoyl-L-alanyl-D-glutamyl-6-carboxy-L-lysyl-D-alanyl- D-alanine <=> Undecaprenyl-diphospho-N-acetylmuramoyl-L-alanyl-D-glutamyl-meso-2-6-diaminopimeloyl-D-alanyl-D-alanine + UMP  (cytosol)
   Genes: gvh:HMPREF9231_1086

5. Udp-N-Acetyl-D-Glucosamine:Undecaprenyl-Diphospho-N-Acetylmuramoyl-L-Alanyl-Gamma-D-Glutamyl-Meso-2,6-Diaminopimeloyl-D-Alanyl-D-Alanine 4-Beta-N-Acetylglucosaminlytransferase (rxn03408_c), EC 2.4.1.227
   Undecaprenyl-diphospho-N-acetylmuramoyl-L-alanyl-D-glutamyl-meso-2-6-diaminopimeloyl-D-alanyl-D-alanine + UDP-N-acetylglucosamine <=> Undecaprenyl-diphospho-N-acetylmuramoyl--N-acetylglucosamine-L-ala-D-glu-meso-2-6-diaminopimeloyl-D-ala-D-ala + UDP  (cytosol)
   Genes: lxy:O159_16300 or gvh:HMPREF9231_1083

6. Udp-N-Acetyl-D-Glucosamine:N-Acetyl-Alpha-D-Muramyl(Oyl-L-Ala-Gamma-D-Glu-L-Lys-D-Ala-D-Ala)-Diphosphoundecaprenol 4-Beta-N-Acetylglucosaminlytransferase (rxn03933_c), EC 2.4.1.227
   UDP-N-acetylglucosamine + MurAc(oyl-L-Ala-D-gamma-Glu-L-Lys-D-Ala-D-Ala)-diphospho- undecaprenol <=> Undecaprenyl-diphospho-N-acetylmuramoyl-(N-acetylglucosamine)-L-alanyl-gamma-D-glutamyl-L-lysyl-D-alanyl-D-alanine + UDP  (cytosol)
   Genes: lxy:O159_16300 or gvh:HMPREF9231_1083

7. UDP-N-acetylmuramoyl-L-alanyl-D-glutamate:L-lysine ligase (rxn02010_c), EC 6.3.2.7
   ATP + L-Lysine + UDP-N-acetylmuramoyl-L-alanyl-D-glutamate => UDP-N-acetylmuramoyl-L-alanyl-gamma-D-glutamyl-L-lysine + ADP + Phosphate + H+  (cytosol)

8. UDP-N-acetylmuramoyl-L-alanyl-D-glutamyl-L-lysine:alanyl-D-alanine (rxn03141_c), EC 6.3.2.10
   UDP-N-acetylmuramoyl-L-alanyl-gamma-D-glutamyl-L-lysine + ATP + Ala-Ala => UDPMurAc(oyl-L-Ala-D-gamma-Glu-L-Lys-D-Ala-D-Ala) + ADP + Phosphate + H+  (cytosol)

Genes: thu:AC731_011185, gvh:HMPREF9231_1087, lje:BUE77_02575, gvh:HMPREF9231_1086, lxy:O159_16300, gvh:HMPREF9231_1083